Taurine and hypotaurine metabolism - Enterobacter sp. PGRG2
KEGG pathway enj00430
Organism: Enterobacter sp. PGRG2 (Prokaryotes > Bacteria > Enterobacteria > Enterobacter)
Derived from the reference map by orthology, which does not show that the pathway is active here.
Class: Metabolism > Metabolism of other amino acids

## Phosphate acetyltransferase-acetate kinase pathway, acetyl-CoA => acetate (module M00579, complete in this genome)
Step 1: Acetyl-CoA <=> Acetyl phosphate. Acetyl-CoA + Orthophosphate <=> CoA + Acetyl phosphate (R00230, EC 2.3.1.8). Catalysed by phosphate acetyltransferase: pta (QRD42_18355).
Step 2: Acetyl phosphate <=> Acetate. ATP + Acetate <=> ADP + Acetyl phosphate (R00315, EC 2.7.2.1). Catalysed by acetate kinase: ackA (QRD42_18350).

## Further reactions
  Taurine => 5-L-Glutamyl-taurine. (5-L-Glutamyl)-peptide + Taurine <=> Peptide + 5-L-Glutamyl-taurine (R01687, EC 2.3.2.2). Catalysed by gamma-glutamyltranspeptidase / glutathione hydrolase: ggt (QRD42_03670).

## Modules complete in this genome
  Phosphate acetyltransferase-acetate kinase pathway, acetyl-CoA => acetate (M00579)
